A KEGG organism pathway
Organism: Thermus thermophilus JL-18 (Prokaryotes > Bacteria > Deinococcota > Thermus)
Genes are placed on KEGG's reference pathway by orthology. The organism may not use every step.

[Reaction sequence 1]
(1) Phosphoenolpyruvate + CO2 => Oxaloacetate. Orthophosphate + Oxaloacetate <=> H2O + Phosphoenolpyruvate + CO2 (R00345, EC 4.1.1.31). Catalysed by phosphoenolpyruvate carboxylase: TtJL18_1445.
(2) Oxaloacetate => (S)-Malate. (S)-Malate + NAD+ <=> Oxaloacetate + NADH + H+ (R00342, EC 1.1.1.37). Catalysed by malate dehydrogenase: TtJL18_1540.

[Reaction sequence 2 (genes listed for only part of it)]
(1) CO2 + D-Ribulose 1,5-bisphosphate => 3-Phospho-D-glycerate. Reaction R00024. No gene is listed for this step.
(2) 3-Phospho-D-glycerate => 3-Phospho-D-glyceroyl phosphate. ATP + 3-Phospho-D-glycerate <=> ADP + 3-Phospho-D-glyceroyl phosphate (R01512, EC 2.7.2.3). Catalysed by phosphoglycerate kinase: TtJL18_1141.
(3) 3-Phospho-D-glyceroyl phosphate => D-Glyceraldehyde 3-phosphate. D-Glyceraldehyde 3-phosphate + Orthophosphate + NAD+ <=> 3-Phospho-D-glyceroyl phosphate + NADH + H+ (R01061, EC 1.2.1.12). Catalysed by glyceraldehyde 3-phosphate dehydrogenase (phosphorylating): TtJL18_1142.
(4) D-Glyceraldehyde 3-phosphate <=> Glycerone phosphate (R01015, EC 5.3.1.1). Catalysed by triosephosphate isomerase (TIM): TtJL18_1110.
(5) D-Glyceraldehyde 3-phosphate + Glycerone phosphate => D-Fructose 1,6-bisphosphate. D-Fructose 1,6-bisphosphate <=> Glycerone phosphate + D-Glyceraldehyde 3-phosphate (R01068, EC 4.1.2.13). Catalysed by fructose-bisphosphate aldolase, class II: TtJL18_0271.
(6) D-Fructose 1,6-bisphosphate => D-Fructose 6-phosphate. D-Fructose 1,6-bisphosphate + H2O <=> D-Fructose 6-phosphate + Orthophosphate (R00762, EC 3.1.3.11). Catalysed by fructose-1,6-bisphosphatase II: TtJL18_0601.
(7) D-Fructose 6-phosphate + D-Glyceraldehyde 3-phosphate <=> D-Erythrose 4-phosphate + D-Xylulose 5-phosphate (R01067, EC 2.2.1.1). Catalysed by transketolase: TtJL18_1811.
(8) D-Erythrose 4-phosphate + Glycerone phosphate => Sedoheptulose 1,7-bisphosphate. Sedoheptulose 1,7-bisphosphate <=> Glycerone phosphate + D-Erythrose 4-phosphate (R01829, EC 4.1.2.13). Catalysed by fructose-bisphosphate aldolase, class II: TtJL18_0271.
(9) From the product of step 7: D-Erythrose 4-phosphate + D-Fructose 6-phosphate => Sedoheptulose 7-phosphate + D-Glyceraldehyde 3-phosphate. Sedoheptulose 7-phosphate + D-Glyceraldehyde 3-phosphate <=> D-Erythrose 4-phosphate + D-Fructose 6-phosphate (R08575, EC 2.2.1.2). Catalysed by transaldolase: TtJL18_0994.
(10) From the product of step 8: Sedoheptulose 1,7-bisphosphate => Sedoheptulose 7-phosphate. Reaction R01845. No gene is listed for this step.
(11) Sedoheptulose 7-phosphate + D-Glyceraldehyde 3-phosphate <=> D-Ribose 5-phosphate + D-Xylulose 5-phosphate (R01641, EC 2.2.1.1). Catalysed by transketolase: TtJL18_1811.
(12) D-Ribose 5-phosphate <=> D-Ribulose 5-phosphate (R01056, EC 5.3.1.6). Catalysed by ribose 5-phosphate isomerase A: TtJL18_0751.
(13) From the product of step 11: D-Xylulose 5-phosphate => D-Ribulose 5-phosphate. D-Ribulose 5-phosphate <=> D-Xylulose 5-phosphate (R01529, EC 5.1.3.1). Catalysed by ribulose-phosphate 3-epimerase: TtJL18_1809.
(14) D-Ribulose 5-phosphate => D-Ribulose 1,5-bisphosphate. Reaction R01523. No gene is listed for this step.

[Further reactions]
Oxaloacetate => Phosphoenolpyruvate. ATP + Oxaloacetate <=> ADP + Phosphoenolpyruvate + CO2 (R00341, EC 4.1.1.49). Catalysed by phosphoenolpyruvate carboxykinase (ATP): TtJL18_0112.

The pathway described above: Carbon fixation in photosynthetic organisms - Thermus thermophilus JL-18
KEGG pathway ttl00710
Class: Metabolism > Energy metabolism

[Modules complete in this genome]
CAM (Crassulacean acid metabolism), dark (M00168)
